A KEGG organism pathway
Organism: Pseudomonas orientalis (Prokaryotes > Bacteria > other Gammaproteobacteria > Pseudomonas)
The steps and any description are KEGG's general ones. This genome's genes are matched to them by orthology.
Only part of this genome's gene assignments is listed here. (part 1 of 4)

Reaction sequence 1 (genes listed for only part of it):
1. Palmitoyl-CoA <=> trans-Hexadec-2-enoyl-CoA. Palmitoyl-CoA + FAD <=> trans-Hexadec-2-enoyl-CoA + FADH2 (R01279, EC 1.3.8.7, 1.3.99.-). Catalysed by acyl-CoA dehydrogenase: BOP93_15910; acyl-CoA dehydrogenase: fadE (BOP93_08780).
2. trans-Hexadec-2-enoyl-CoA <=> (S)-3-Hydroxyhexadecanoyl-CoA. (S)-3-Hydroxyhexadecanoyl-CoA <=> trans-Hexadec-2-enoyl-CoA + H2O (R04738, EC 4.2.1.17). Catalysed by enoyl-CoA hydratase: BOP93_12555; 3-hydroxyacyl-CoA dehydrogenase / enoyl-CoA hydratase / 3-hydroxybutyryl-CoA epimerase: BOP93_19330; 3-hydroxyacyl-CoA dehydrogenase / enoyl-CoA hydratase / 3-hydroxybutyryl-CoA epimerase / enoyl-CoA isomerase: BOP93_07460.
3. (S)-3-Hydroxyhexadecanoyl-CoA <=> 3-Oxopalmitoyl-CoA. (S)-3-Hydroxyhexadecanoyl-CoA + NAD+ <=> 3-Oxopalmitoyl-CoA + NADH + H+ (R04737, EC 1.1.1.35). Catalysed by 3-hydroxyacyl-CoA dehydrogenase / enoyl-CoA hydratase / 3-hydroxybutyryl-CoA epimerase: BOP93_19330; 3-hydroxyacyl-CoA dehydrogenase / enoyl-CoA hydratase / 3-hydroxybutyryl-CoA epimerase / enoyl-CoA isomerase: BOP93_07460.
4. 3-Oxopalmitoyl-CoA <=> Tetradecanoyl-CoA + Acetyl-CoA. Tetradecanoyl-CoA + Acetyl-CoA <=> CoA + 3-Oxopalmitoyl-CoA (R03991, EC 2.3.1.16). Catalysed by acetyl-CoA acyltransferase: fadA (BOP93_07465), BOP93_17720.
5. Tetradecanoyl-CoA <=> trans-Tetradec-2-enoyl-CoA. Tetradecanoyl-CoA + FAD <=> trans-Tetradec-2-enoyl-CoA + FADH2 (R03990, EC 1.3.8.7, 1.3.99.-). Catalysed by acyl-CoA dehydrogenase: BOP93_15910; acyl-CoA dehydrogenase: fadE.
6. trans-Tetradec-2-enoyl-CoA <=> (S)-3-Hydroxytetradecanoyl-CoA. (S)-3-Hydroxytetradecanoyl-CoA <=> trans-Tetradec-2-enoyl-CoA + H2O (R04740, EC 4.2.1.17). Catalysed by enoyl-CoA hydratase: BOP93_12555; 3-hydroxyacyl-CoA dehydrogenase / enoyl-CoA hydratase / 3-hydroxybutyryl-CoA epimerase: BOP93_19330; 3-hydroxyacyl-CoA dehydrogenase / enoyl-CoA hydratase / 3-hydroxybutyryl-CoA epimerase / enoyl-CoA isomerase: BOP93_07460.
7. (S)-3-Hydroxytetradecanoyl-CoA <=> 3-Oxotetradecanoyl-CoA. (S)-3-Hydroxytetradecanoyl-CoA + NAD+ <=> 3-Oxotetradecanoyl-CoA + NADH (R04739, EC 1.1.1.35). Catalysed by 3-hydroxyacyl-CoA dehydrogenase / enoyl-CoA hydratase / 3-hydroxybutyryl-CoA epimerase: BOP93_19330; 3-hydroxyacyl-CoA dehydrogenase / enoyl-CoA hydratase / 3-hydroxybutyryl-CoA epimerase / enoyl-CoA isomerase: BOP93_07460.
8. 3-Oxotetradecanoyl-CoA <=> Lauroyl-CoA + Acetyl-CoA. Lauroyl-CoA + Acetyl-CoA <=> CoA + 3-Oxotetradecanoyl-CoA (R03858, EC 2.3.1.16). Catalysed by acetyl-CoA acyltransferase: fadA, BOP93_17720.
9. Lauroyl-CoA <=> 2-trans-Dodecenoyl-CoA. Lauroyl-CoA + FAD <=> 2-trans-Dodecenoyl-CoA + FADH2 (R03857, EC 1.3.8.7, 1.3.99.-). Catalysed by acyl-CoA dehydrogenase: BOP93_15910; acyl-CoA dehydrogenase: fadE.
10. 2-trans-Dodecenoyl-CoA <=> (S)-3-Hydroxydodecanoyl-CoA. (S)-3-Hydroxydodecanoyl-CoA <=> 2-trans-Dodecenoyl-CoA + H2O (R04170, EC 4.2.1.17). Catalysed by enoyl-CoA hydratase: BOP93_12555; 3-hydroxyacyl-CoA dehydrogenase / enoyl-CoA hydratase / 3-hydroxybutyryl-CoA epimerase: BOP93_19330; 3-hydroxyacyl-CoA dehydrogenase / enoyl-CoA hydratase / 3-hydroxybutyryl-CoA epimerase / enoyl-CoA isomerase: BOP93_07460.
11. (S)-3-Hydroxydodecanoyl-CoA <=> 3-Oxododecanoyl-CoA. (S)-3-Hydroxydodecanoyl-CoA + NAD+ <=> 3-Oxododecanoyl-CoA + NADH + H+ (R04741, EC 1.1.1.35). Catalysed by 3-hydroxyacyl-CoA dehydrogenase / enoyl-CoA hydratase / 3-hydroxybutyryl-CoA epimerase: BOP93_19330; 3-hydroxyacyl-CoA dehydrogenase / enoyl-CoA hydratase / 3-hydroxybutyryl-CoA epimerase / enoyl-CoA isomerase: BOP93_07460.
12. 3-Oxododecanoyl-CoA <=> Decanoyl-CoA + Acetyl-CoA. Decanoyl-CoA + Acetyl-CoA <=> CoA + 3-Oxododecanoyl-CoA (R04742, EC 2.3.1.16). Catalysed by acetyl-CoA acyltransferase: fadA, BOP93_17720.
13. Decanoyl-CoA <=> trans-Dec-2-enoyl-CoA. Decanoyl-CoA + FAD <=> trans-Dec-2-enoyl-CoA + FADH2 (R04754, EC 1.3.8.7, 1.3.99.-). Catalysed by acyl-CoA dehydrogenase: BOP93_15910; acyl-CoA dehydrogenase: fadE.
14. trans-Dec-2-enoyl-CoA <=> (S)-Hydroxydecanoyl-CoA. (S)-Hydroxydecanoyl-CoA <=> trans-Dec-2-enoyl-CoA + H2O (R04744, EC 4.2.1.17). Catalysed by enoyl-CoA hydratase: BOP93_12555; 3-hydroxyacyl-CoA dehydrogenase / enoyl-CoA hydratase / 3-hydroxybutyryl-CoA epimerase: BOP93_19330; 3-hydroxyacyl-CoA dehydrogenase / enoyl-CoA hydratase / 3-hydroxybutyryl-CoA epimerase / enoyl-CoA isomerase: BOP93_07460.
15. (S)-Hydroxydecanoyl-CoA <=> 3-Oxodecanoyl-CoA. Reaction R04743.
16. 3-Oxodecanoyl-CoA <=> Octanoyl-CoA + Acetyl-CoA. Octanoyl-CoA + Acetyl-CoA <=> CoA + 3-Oxodecanoyl-CoA (R03778, EC 2.3.1.16). Catalysed by acetyl-CoA acyltransferase: fadA, BOP93_17720.
17. Octanoyl-CoA <=> trans-Oct-2-enoyl-CoA. Octanoyl-CoA + FAD <=> trans-Oct-2-enoyl-CoA + FADH2 (R03777, EC 1.3.8.7, 1.3.99.-). Catalysed by acyl-CoA dehydrogenase: BOP93_15910; acyl-CoA dehydrogenase: fadE.
18. trans-Oct-2-enoyl-CoA <=> (S)-3-Hydroxyoctanoyl-CoA. (S)-3-Hydroxyoctanoyl-CoA <=> trans-Oct-2-enoyl-CoA + H2O (R04746, EC 4.2.1.17). Catalysed by enoyl-CoA hydratase: BOP93_12555; 3-hydroxyacyl-CoA dehydrogenase / enoyl-CoA hydratase / 3-hydroxybutyryl-CoA epimerase: BOP93_19330; 3-hydroxyacyl-CoA dehydrogenase / enoyl-CoA hydratase / 3-hydroxybutyryl-CoA epimerase / enoyl-CoA isomerase: BOP93_07460.
19. (S)-3-Hydroxyoctanoyl-CoA <=> 3-Oxooctanoyl-CoA. (S)-3-Hydroxyoctanoyl-CoA + NAD+ <=> 3-Oxooctanoyl-CoA + NADH + H+ (R04745, EC 1.1.1.35). Catalysed by 3-hydroxyacyl-CoA dehydrogenase / enoyl-CoA hydratase / 3-hydroxybutyryl-CoA epimerase: BOP93_19330; 3-hydroxyacyl-CoA dehydrogenase / enoyl-CoA hydratase / 3-hydroxybutyryl-CoA epimerase / enoyl-CoA isomerase: BOP93_07460.
20. 3-Oxooctanoyl-CoA <=> Hexanoyl-CoA + Acetyl-CoA. Hexanoyl-CoA + Acetyl-CoA <=> CoA + 3-Oxooctanoyl-CoA (R04747, EC 2.3.1.16). Catalysed by acetyl-CoA acyltransferase: fadA, BOP93_17720.
21. Hexanoyl-CoA <=> trans-Hex-2-enoyl-CoA. Hexanoyl-CoA + FAD <=> trans-Hex-2-enoyl-CoA + FADH2 (R04751, EC 1.3.8.7, 1.3.99.-). Catalysed by acyl-CoA dehydrogenase: BOP93_15910; acyl-CoA dehydrogenase: fadE.
22. trans-Hex-2-enoyl-CoA <=> (S)-Hydroxyhexanoyl-CoA. (S)-Hydroxyhexanoyl-CoA <=> trans-Hex-2-enoyl-CoA + H2O (R04749, EC 4.2.1.17). Catalysed by enoyl-CoA hydratase: BOP93_12555; 3-hydroxyacyl-CoA dehydrogenase / enoyl-CoA hydratase / 3-hydroxybutyryl-CoA epimerase: BOP93_19330; 3-hydroxyacyl-CoA dehydrogenase / enoyl-CoA hydratase / 3-hydroxybutyryl-CoA epimerase / enoyl-CoA isomerase: BOP93_07460.
23. (S)-Hydroxyhexanoyl-CoA <=> 3-Oxohexanoyl-CoA. (S)-Hydroxyhexanoyl-CoA + NAD+ <=> 3-Oxohexanoyl-CoA + NADH + H+ (R04748, EC 1.1.1.35). Catalysed by 3-hydroxyacyl-CoA dehydrogenase / enoyl-CoA hydratase / 3-hydroxybutyryl-CoA epimerase: BOP93_19330; 3-hydroxyacyl-CoA dehydrogenase / enoyl-CoA hydratase / 3-hydroxybutyryl-CoA epimerase / enoyl-CoA isomerase: BOP93_07460.
24. 3-Oxohexanoyl-CoA <=> Butanoyl-CoA + Acetyl-CoA. Acetyl-CoA + Butanoyl-CoA <=> CoA + 3-Oxohexanoyl-CoA (R01177, EC 2.3.1.16, 2.3.1.9). Catalysed by acetyl-CoA C-acetyltransferase: BOP93_03085, BOP93_09415, BOP93_10265, BOP93_10900, BOP93_12565, BOP93_19335; acetyl-CoA acyltransferase: fadA, BOP93_17720.
25. Butanoyl-CoA <=> Crotonoyl-CoA. Butanoyl-CoA + FAD <=> FADH2 + Crotonoyl-CoA (R01175, EC 1.3.8.7, 1.3.99.-). Catalysed by acyl-CoA dehydrogenase: BOP93_15910; acyl-CoA dehydrogenase: fadE.
26. Crotonoyl-CoA <=> (S)-3-Hydroxybutanoyl-CoA. (S)-3-Hydroxybutanoyl-CoA <=> Crotonoyl-CoA + H2O (R03026, EC 4.2.1.17). Catalysed by enoyl-CoA hydratase: BOP93_12555; 3-hydroxyacyl-CoA dehydrogenase / enoyl-CoA hydratase / 3-hydroxybutyryl-CoA epimerase: BOP93_19330; 3-hydroxyacyl-CoA dehydrogenase / enoyl-CoA hydratase / 3-hydroxybutyryl-CoA epimerase / enoyl-CoA isomerase: BOP93_07460.
27. (S)-3-Hydroxybutanoyl-CoA <=> Acetoacetyl-CoA. (S)-3-Hydroxybutanoyl-CoA + NAD+ <=> Acetoacetyl-CoA + NADH + H+ (R01975, EC 1.1.1.35). Catalysed by 3-hydroxyacyl-CoA dehydrogenase / enoyl-CoA hydratase / 3-hydroxybutyryl-CoA epimerase: BOP93_19330; 3-hydroxyacyl-CoA dehydrogenase / enoyl-CoA hydratase / 3-hydroxybutyryl-CoA epimerase / enoyl-CoA isomerase: BOP93_07460.
28. Acetoacetyl-CoA <=> Acetyl-CoA. 2 Acetyl-CoA <=> CoA + Acetoacetyl-CoA (R00238, EC 2.3.1.16, 2.3.1.9). Catalysed by acetyl-CoA C-acetyltransferase: BOP93_03085, BOP93_09415, BOP93_10265, BOP93_10900, BOP93_12565, BOP93_19335; acetyl-CoA acyltransferase: fadA, BOP93_17720.

Reaction sequence 2 (genes listed for only part of it):
1. Acetyl-[acyl-carrier protein] + Malonyl-[acyl-carrier protein] <=> Acetoacetyl-[acp]. Reaction R04355.
2. Acetoacetyl-[acp] <=> (3R)-3-Hydroxybutanoyl-[acyl-carrier protein]. (3R)-3-Hydroxybutanoyl-[acyl-carrier protein] + NADP+ <=> Acetoacetyl-[acp] + NADPH + H+ (R04533, EC 1.1.1.100). Catalysed by 3-oxoacyl-[acyl-carrier protein] reductase: BOP93_01955, BOP93_03080, BOP93_05170, BOP93_05175.
3. (3R)-3-Hydroxybutanoyl-[acyl-carrier protein] <=> But-2-enoyl-[acyl-carrier protein]. (3R)-3-Hydroxybutanoyl-[acyl-carrier protein] <=> But-2-enoyl-[acyl-carrier protein] + H2O (R04428, EC 4.2.1.59). Catalysed by 3-hydroxyacyl-[acyl-carrier protein] dehydratase / trans-2-decenoyl-[acyl-carrier protein] isomerase: BOP93_08595; 3-hydroxyacyl-[acyl-carrier-protein] dehydratase: BOP93_06140.
4. But-2-enoyl-[acyl-carrier protein] <=> Butyryl-[acp]. Reaction R04429 or R04430.
5. Butyryl-[acp] + Malonyl-[acyl-carrier protein] <=> 3-Oxohexanoyl-[acp]. Reaction R04952.
6. 3-Oxohexanoyl-[acp] <=> (3R)-3-Hydroxyhexanoyl-[acyl-carrier protein]. (3R)-3-Hydroxyhexanoyl-[acyl-carrier protein] + NADP+ <=> 3-Oxohexanoyl-[acp] + NADPH + H+ (R04953, EC 1.1.1.100). Catalysed by 3-oxoacyl-[acyl-carrier protein] reductase: BOP93_01955, BOP93_03080, BOP93_05170, BOP93_05175.
7. (3R)-3-Hydroxyhexanoyl-[acyl-carrier protein] <=> trans-Hex-2-enoyl-[acp]. (3R)-3-Hydroxyhexanoyl-[acyl-carrier protein] <=> trans-Hex-2-enoyl-[acp] + H2O (R04954, EC 4.2.1.59). Catalysed by 3-hydroxyacyl-[acyl-carrier protein] dehydratase / trans-2-decenoyl-[acyl-carrier protein] isomerase: BOP93_08595; 3-hydroxyacyl-[acyl-carrier-protein] dehydratase: BOP93_06140.
8. trans-Hex-2-enoyl-[acp] <=> Hexanoyl-[acp]. Reaction R04955 or R04956.
9. Hexanoyl-[acp] + Malonyl-[acyl-carrier protein] <=> 3-Oxooctanoyl-[acp]. Reaction R04957.
10. 3-Oxooctanoyl-[acp] <=> (3R)-3-Hydroxyoctanoyl-[acyl-carrier protein]. (3R)-3-Hydroxyoctanoyl-[acyl-carrier protein] + NADP+ <=> 3-Oxooctanoyl-[acp] + NADPH + H+ (R04536, EC 1.1.1.100). Catalysed by 3-oxoacyl-[acyl-carrier protein] reductase: BOP93_01955, BOP93_03080, BOP93_05170, BOP93_05175.
11. (3R)-3-Hydroxyoctanoyl-[acyl-carrier protein] <=> trans-Oct-2-enoyl-[acp]. (3R)-3-Hydroxyoctanoyl-[acyl-carrier protein] <=> trans-Oct-2-enoyl-[acp] + H2O (R04537, EC 4.2.1.59). Catalysed by 3-hydroxyacyl-[acyl-carrier protein] dehydratase / trans-2-decenoyl-[acyl-carrier protein] isomerase: BOP93_08595; 3-hydroxyacyl-[acyl-carrier-protein] dehydratase: BOP93_06140.
12. trans-Oct-2-enoyl-[acp] <=> Octanoyl-[acp]. Reaction R04958 or R04959.
13. Octanoyl-[acp] + Malonyl-[acyl-carrier protein] <=> 3-Oxodecanoyl-[acp]. Reaction R04960.
14. 3-Oxodecanoyl-[acp] <=> (3R)-3-Hydroxydecanoyl-[acyl-carrier protein]. (3R)-3-Hydroxydecanoyl-[acyl-carrier protein] + NADP+ <=> 3-Oxodecanoyl-[acp] + NADPH (R04534, EC 1.1.1.100). Catalysed by 3-oxoacyl-[acyl-carrier protein] reductase: BOP93_01955, BOP93_03080, BOP93_05170, BOP93_05175.
15. (3R)-3-Hydroxydecanoyl-[acyl-carrier protein] <=> trans-Dec-2-enoyl-[acp]. (3R)-3-Hydroxydecanoyl-[acyl-carrier protein] <=> trans-Dec-2-enoyl-[acp] + H2O (R04535, EC 4.2.1.59). Catalysed by 3-hydroxyacyl-[acyl-carrier protein] dehydratase / trans-2-decenoyl-[acyl-carrier protein] isomerase: BOP93_08595; 3-hydroxyacyl-[acyl-carrier-protein] dehydratase: BOP93_06140.
16. trans-Dec-2-enoyl-[acp] <=> Decanoyl-[acp]. Reaction R04961 or R04962.
17. Decanoyl-[acp] + Malonyl-[acyl-carrier protein] <=> 3-Oxododecanoyl-[acp]. Reaction R04963.
18. 3-Oxododecanoyl-[acp] <=> (3R)-3-Hydroxydodecanoyl-[acyl-carrier protein]. (3R)-3-Hydroxydodecanoyl-[acyl-carrier protein] + NADP+ <=> 3-Oxododecanoyl-[acp] + NADPH + H+ (R04964, EC 1.1.1.100). Catalysed by 3-oxoacyl-[acyl-carrier protein] reductase: BOP93_01955, BOP93_03080, BOP93_05170, BOP93_05175.
19. (3R)-3-Hydroxydodecanoyl-[acyl-carrier protein] <=> trans-Dodec-2-enoyl-[acp]. (3R)-3-Hydroxydodecanoyl-[acyl-carrier protein] <=> trans-Dodec-2-enoyl-[acp] + H2O (R04965, EC 4.2.1.59). Catalysed by 3-hydroxyacyl-[acyl-carrier protein] dehydratase / trans-2-decenoyl-[acyl-carrier protein] isomerase: BOP93_08595; 3-hydroxyacyl-[acyl-carrier-protein] dehydratase: BOP93_06140.
20. trans-Dodec-2-enoyl-[acp] <=> Dodecanoyl-[acyl-carrier protein]. Reaction R04724 or R04725.
21. Dodecanoyl-[acyl-carrier protein] + Malonyl-[acyl-carrier protein] <=> 3-Oxotetradecanoyl-[acp]. Reaction R04726.
22. 3-Oxotetradecanoyl-[acp] <=> (3R)-3-Hydroxytetradecanoyl-[acyl-carrier protein]. (3R)-3-Hydroxytetradecanoyl-[acyl-carrier protein] + NADP+ <=> 3-Oxotetradecanoyl-[acp] + NADPH + H+ (R04566, EC 1.1.1.100). Catalysed by 3-oxoacyl-[acyl-carrier protein] reductase: BOP93_01955, BOP93_03080, BOP93_05170, BOP93_05175.
23. (3R)-3-Hydroxytetradecanoyl-[acyl-carrier protein] <=> trans-Tetradec-2-enoyl-[acp]. (3R)-3-Hydroxytetradecanoyl-[acyl-carrier protein] <=> trans-Tetradec-2-enoyl-[acp] + H2O (R04568, EC 4.2.1.59). Catalysed by 3-hydroxyacyl-[acyl-carrier protein] dehydratase / trans-2-decenoyl-[acyl-carrier protein] isomerase: BOP93_08595; 3-hydroxyacyl-[acyl-carrier-protein] dehydratase: BOP93_06140.
24. trans-Tetradec-2-enoyl-[acp] <=> Tetradecanoyl-[acp]. Reaction R04966 or R04967.
25. Tetradecanoyl-[acp] + Malonyl-[acyl-carrier protein] <=> 3-Oxohexadecanoyl-[acp]. Reaction R04968.
26. 3-Oxohexadecanoyl-[acp] <=> (3R)-3-Hydroxypalmitoyl-[acyl-carrier protein]. (3R)-3-Hydroxypalmitoyl-[acyl-carrier protein] + NADP+ <=> 3-Oxohexadecanoyl-[acp] + NADPH + H+ (R04543, EC 1.1.1.100). Catalysed by 3-oxoacyl-[acyl-carrier protein] reductase: BOP93_01955, BOP93_03080, BOP93_05170, BOP93_05175.
27. (3R)-3-Hydroxypalmitoyl-[acyl-carrier protein] <=> trans-Hexadec-2-enoyl-[acp]. (3R)-3-Hydroxypalmitoyl-[acyl-carrier protein] <=> trans-Hexadec-2-enoyl-[acp] + H2O (R04544, EC 4.2.1.59). Catalysed by 3-hydroxyacyl-[acyl-carrier protein] dehydratase / trans-2-decenoyl-[acyl-carrier protein] isomerase: BOP93_08595; 3-hydroxyacyl-[acyl-carrier-protein] dehydratase: BOP93_06140.
28. trans-Hexadec-2-enoyl-[acp] <=> Hexadecanoyl-[acp]. Reaction R04969 or R04970.

Reaction sequence 3 (genes listed for only part of it):
1. GTP <=> Formamidopyrimidine nucleoside triphosphate. GTP + H2O <=> Formamidopyrimidine nucleoside triphosphate (R00428, EC 3.5.4.16). Catalysed by GTP cyclohydrolase IA: BOP93_17845, BOP93_21695; GTP cyclohydrolase IB: BOP93_26120.
2. Formamidopyrimidine nucleoside triphosphate <=> 2,5-Diaminopyrimidine nucleoside triphosphate. Formamidopyrimidine nucleoside triphosphate + H2O <=> 2,5-Diaminopyrimidine nucleoside triphosphate + Formate (R05046, EC 3.5.4.16). Catalysed by GTP cyclohydrolase IA: BOP93_17845, BOP93_21695; GTP cyclohydrolase IB: BOP93_26120.
3. 2,5-Diaminopyrimidine nucleoside triphosphate <=> 2,5-Diamino-6-(5'-triphosphoryl-3',4'-trihydroxy-2'-oxopentyl)-amino-4-oxopyrimidine (R05048, EC 3.5.4.16). Catalysed by GTP cyclohydrolase IA: BOP93_17845, BOP93_21695; GTP cyclohydrolase IB: BOP93_26120.
4. 2,5-Diamino-6-(5'-triphosphoryl-3',4'-trihydroxy-2'-oxopentyl)-amino-4-oxopyrimidine <=> 7,8-Dihydroneopterin 3'-triphosphate. 7,8-Dihydroneopterin 3'-triphosphate + H2O <=> 2,5-Diamino-6-(5'-triphosphoryl-3',4'-trihydroxy-2'-oxopentyl)-amino-4-oxopyrimidine (R04639, EC 3.5.4.16). Catalysed by GTP cyclohydrolase IA: BOP93_17845, BOP93_21695; GTP cyclohydrolase IB: BOP93_26120.
5. 7,8-Dihydroneopterin 3'-triphosphate <=> Dihydroneopterin phosphate. Reaction R04638.
6. Dihydroneopterin phosphate <=> 7,8-Dihydroneopterin. Reaction R04621.
Alternative to steps 5-6: 7,8-Dihydroneopterin 3'-triphosphate <=> 7,8-Dihydroneopterin. 7,8-Dihydroneopterin 3'-triphosphate + 3 H2O <=> 7,8-Dihydroneopterin + 3 Orthophosphate (R04620, EC 3.1.3.1). Catalysed by alkaline phosphatase D: BOP93_03885, BOP93_08760.
7. 7,8-Dihydroneopterin <=> 6-(Hydroxymethyl)-7,8-dihydropterin. 7,8-Dihydroneopterin <=> Glycolaldehyde + 6-(Hydroxymethyl)-7,8-dihydropterin (R03504, EC 4.1.2.25). Catalysed by 7,8-dihydroneopterin aldolase/epimerase/oxygenase: BOP93_23700.
8. 6-(Hydroxymethyl)-7,8-dihydropterin <=> 6-Hydroxymethyl-7,8-dihydropterin diphosphate. ATP + 6-(Hydroxymethyl)-7,8-dihydropterin <=> AMP + 6-Hydroxymethyl-7,8-dihydropterin diphosphate (R03503, EC 2.7.6.3). Catalysed by 2-amino-4-hydroxy-6-hydroxymethyldihydropteridine diphosphokinase: BOP93_22110, BOP93_23695.
9. From the product of step 7: 6-(Hydroxymethyl)-7,8-dihydropterin <=> Dihydropteroate. 6-(Hydroxymethyl)-7,8-dihydropterin + 4-Aminobenzoate <=> Dihydropteroate + H2O (R03066, EC 2.5.1.15). Catalysed by dihydropteroate synthase: BOP93_22205.
10. From the product of step 8: 6-Hydroxymethyl-7,8-dihydropterin diphosphate <=> Dihydropteroate. 6-Hydroxymethyl-7,8-dihydropterin diphosphate + 4-Aminobenzoate <=> Diphosphate + Dihydropteroate (R03067, EC 2.5.1.15). Catalysed by dihydropteroate synthase: BOP93_22205.
11. Dihydropteroate <=> Dihydrofolate. ATP + Dihydropteroate + L-Glutamate <=> ADP + Orthophosphate + Dihydrofolate (R02237, EC 6.3.2.12, 6.3.2.17). Catalysed by dihydrofolate synthase / folylpolyglutamate synthase: BOP93_16930.
12. Dihydrofolate <=> Tetrahydrofolate. Tetrahydrofolate + NAD+ <=> Dihydrofolate + NADH + H+ (R00936, EC 1.5.1.3). Catalysed by dihydrofolate reductase: BOP93_24730; dihydromonapterin reductase / dihydrofolate reductase: BOP93_21690. Alternatively: Tetrahydrofolate + NADP+ <=> Dihydrofolate + NADPH + H+ (R00939, EC 1.5.1.3). Catalysed by dihydrofolate reductase: BOP93_24730; dihydromonapterin reductase / dihydrofolate reductase: BOP93_21690.

Reaction sequence 4:
1. GTP <=> Formamidopyrimidine nucleoside triphosphate. Reaction R00428 (BOP93_17845, BOP93_21695, BOP93_26120), as in step 1 of reaction sequence 3.
2. Formamidopyrimidine nucleoside triphosphate <=> 2,5-Diaminopyrimidine nucleoside triphosphate. Reaction R05046 (BOP93_17845, BOP93_21695, BOP93_26120), as in step 2 of reaction sequence 3.
3. 2,5-Diaminopyrimidine nucleoside triphosphate <=> 2,5-Diamino-6-(5'-triphosphoryl-3',4'-trihydroxy-2'-oxopentyl)-amino-4-oxopyrimidine. Reaction R05048 (BOP93_17845, BOP93_21695, BOP93_26120), as in step 3 of reaction sequence 3.
4. 2,5-Diamino-6-(5'-triphosphoryl-3',4'-trihydroxy-2'-oxopentyl)-amino-4-oxopyrimidine <=> 7,8-Dihydroneopterin 3'-triphosphate. Reaction R04639 (BOP93_17845, BOP93_21695, BOP93_26120), as in step 4 of reaction sequence 3.
5. 7,8-Dihydroneopterin 3'-triphosphate <=> 6-Carboxy-5,6,7,8-tetrahydropterin. 7,8-Dihydroneopterin 3'-triphosphate + H2O <=> 6-Carboxy-5,6,7,8-tetrahydropterin + Acetaldehyde + Triphosphate (R09959, EC 4.1.2.50). Catalysed by 6-pyruvoyltetrahydropterin/6-carboxytetrahydropterin synthase: BOP93_09260.
6. 6-Carboxy-5,6,7,8-tetrahydropterin <=> 7-Carboxy-7-carbaguanine. 6-Carboxy-5,6,7,8-tetrahydropterin <=> 7-Carboxy-7-carbaguanine + Ammonia (R10002, EC 4.3.99.3). Catalysed by 7-carboxy-7-deazaguanine synthase: BOP93_20545.
7. 7-Carboxy-7-carbaguanine <=> 7-Cyano-7-carbaguanine. 2 ATP + Ammonia + 7-Carboxy-7-carbaguanine <=> 2 AMP + 2 Diphosphate + 7-Cyano-7-carbaguanine (R09978, EC 6.3.4.20). Catalysed by 7-cyano-7-deazaguanine synthase: BOP93_21585.
8. 7-Cyano-7-carbaguanine <=> 7-Aminomethyl-7-carbaguanine. 7-Aminomethyl-7-carbaguanine + 2 NADP+ <=> 7-Cyano-7-carbaguanine + 2 NADPH + 2 H+ (R07605, EC 1.7.1.13). Catalysed by 7-cyano-7-deazaguanine reductase: BOP93_07580.

Reaction sequence 5 (genes listed for only part of it):
1. L-Aspartate <=> 4-Phospho-L-aspartate. Reaction R00480.
2. 4-Phospho-L-aspartate <=> L-Aspartate 4-semialdehyde. Reaction R02291.
3. L-Aspartate 4-semialdehyde <=> (2S,4S)-4-Hydroxy-2,3,4,5-tetrahydrodipicolinate. L-Aspartate 4-semialdehyde + Pyruvate <=> (2S,4S)-4-Hydroxy-2,3,4,5-tetrahydrodipicolinate + H2O (R10147, EC 4.3.3.7). Catalysed by 4-hydroxy-tetrahydrodipicolinate synthase: BOP93_11860.
4. (2S,4S)-4-Hydroxy-2,3,4,5-tetrahydrodipicolinate <=> 2,3,4,5-Tetrahydrodipicolinate. 2,3,4,5-Tetrahydrodipicolinate + NAD+ + H2O <=> (2S,4S)-4-Hydroxy-2,3,4,5-tetrahydrodipicolinate + NADH + H+ (R04198, EC 1.17.1.8). Catalysed by 4-hydroxy-tetrahydrodipicolinate reductase: BOP93_22245. Alternatively: 2,3,4,5-Tetrahydrodipicolinate + NADP+ + H2O <=> (2S,4S)-4-Hydroxy-2,3,4,5-tetrahydrodipicolinate + NADPH + H+ (R04199, EC 1.17.1.8). Catalysed by 4-hydroxy-tetrahydrodipicolinate reductase: BOP93_22245.
5. 2,3,4,5-Tetrahydrodipicolinate <=> N-Succinyl-2-L-amino-6-oxoheptanedioate. Reaction R04365.
6. N-Succinyl-2-L-amino-6-oxoheptanedioate <=> N-Succinyl-LL-2,6-diaminoheptanedioate. N-Succinyl-LL-2,6-diaminoheptanedioate + 2-Oxoglutarate <=> N-Succinyl-2-L-amino-6-oxoheptanedioate + L-Glutamate (R04475, EC 2.6.1.17). Catalysed by acetylornithine/N-succinyldiaminopimelate aminotransferase: BOP93_07715, BOP93_23840; N-succinyldiaminopimelate aminotransferase: BOP93_06070.
7. N-Succinyl-LL-2,6-diaminoheptanedioate <=> LL-2,6-Diaminoheptanedioate. N-Succinyl-LL-2,6-diaminoheptanedioate + H2O <=> Succinate + LL-2,6-Diaminoheptanedioate (R02734, EC 3.5.1.18). Catalysed by succinyl-diaminopimelate desuccinylase: BOP93_06025.
8. LL-2,6-Diaminoheptanedioate <=> meso-2,6-Diaminoheptanedioate (R02735, EC 5.1.1.7). Catalysed by diaminopimelate epimerase: BOP93_14735, BOP93_25375.
9. meso-2,6-Diaminoheptanedioate <=> L-Lysine. meso-2,6-Diaminoheptanedioate <=> L-Lysine + CO2 (R00451, EC 4.1.1.20). Catalysed by diaminopimelate decarboxylase: BOP93_25370.

Reaction sequence 6 (genes listed for only part of it):
1. 5-Phospho-alpha-D-ribose 1-diphosphate <=> 1-(5-Phospho-D-ribosyl)-ATP. 1-(5-Phospho-D-ribosyl)-ATP + Diphosphate <=> ATP + 5-Phospho-alpha-D-ribose 1-diphosphate (R01071, EC 2.4.2.17). Catalysed by ATP phosphoribosyltransferase regulatory subunit: BOP93_02435.
2. 1-(5-Phospho-D-ribosyl)-ATP <=> Phosphoribosyl-AMP. 1-(5-Phospho-D-ribosyl)-ATP + H2O <=> Phosphoribosyl-AMP + Diphosphate (R04035, EC 3.6.1.31). Catalysed by phosphoribosyl-ATP pyrophosphohydrolase: BOP93_01770.
3. Phosphoribosyl-AMP <=> 5-(5-Phospho-D-ribosylaminoformimino)-1-(5-phosphoribosyl)-imidazole-4-carboxamide. Phosphoribosyl-AMP + H2O <=> 5-(5-Phospho-D-ribosylaminoformimino)-1-(5-phosphoribosyl)-imidazole-4-carboxamide (R04037, EC 3.5.4.19). Catalysed by phosphoribosyl-AMP cyclohydrolase: hisI (BOP93_01775).
4. 5-(5-Phospho-D-ribosylaminoformimino)-1-(5-phosphoribosyl)-imidazole-4-carboxamide <=> N-(5'-Phospho-D-1'-ribulosylformimino)-5-amino-1-(5''-phospho-D-ribosyl)-4-imidazolecarboxamide. Reaction R04640.
5. N-(5'-Phospho-D-1'-ribulosylformimino)-5-amino-1-(5''-phospho-D-ribosyl)-4-imidazolecarboxamide <=> D-erythro-1-(Imidazol-4-yl)glycerol 3-phosphate. N-(5'-Phospho-D-1'-ribulosylformimino)-5-amino-1-(5''-phospho-D-ribosyl)-4-imidazolecarboxamide + L-Glutamine <=> D-erythro-1-(Imidazol-4-yl)glycerol 3-phosphate + 1-(5'-Phosphoribosyl)-5-amino-4-imidazolecarboxamide + L-Glutamate (R04558, EC 4.3.2.10). Catalysed by imidazole glycerol-phosphate synthase subunit HisF: BOP93_01525; imidazole glycerol-phosphate synthase subunit HisH: BOP93_01510.
6. D-erythro-1-(Imidazol-4-yl)glycerol 3-phosphate <=> 3-(Imidazol-4-yl)-2-oxopropyl phosphate. D-erythro-1-(Imidazol-4-yl)glycerol 3-phosphate <=> 3-(Imidazol-4-yl)-2-oxopropyl phosphate + H2O (R03457, EC 4.2.1.19). Catalysed by imidazoleglycerol-phosphate dehydratase: BOP93_01505.
7. 3-(Imidazol-4-yl)-2-oxopropyl phosphate <=> L-Histidinol phosphate. L-Histidinol phosphate + 2-Oxoglutarate <=> 3-(Imidazol-4-yl)-2-oxopropyl phosphate + L-Glutamate (R03243, EC 2.6.1.9). Catalysed by histidinol-phosphate aminotransferase: BOP93_04305, BOP93_21570.
8. L-Histidinol phosphate <=> L-Histidinol. Reaction R03013.
9. L-Histidinol <=> L-Histidinal. Reaction R03012.
10. L-Histidinal <=> L-Histidine. Reaction R01163.

Reaction sequence 7:
1. L-Glutamate <=> N-Acetyl-L-glutamate. Acetyl-CoA + L-Glutamate <=> CoA + N-Acetyl-L-glutamate (R00259, EC 2.3.1.1). Catalysed by glutamate N-acetyltransferase / amino-acid N-acetyltransferase: BOP93_20675; amino-acid N-acetyltransferase: BOP93_24995.
2. N-Acetyl-L-glutamate <=> N-Acetyl-L-glutamate 5-phosphate. ATP + N-Acetyl-L-glutamate <=> ADP + N-Acetyl-L-glutamate 5-phosphate (R02649, EC 2.7.2.8). Catalysed by acetylglutamate kinase: BOP93_25605.
3. N-Acetyl-L-glutamate 5-phosphate <=> N-Acetyl-L-glutamate 5-semialdehyde. N-Acetyl-L-glutamate 5-semialdehyde + Orthophosphate + NADP+ <=> N-Acetyl-L-glutamate 5-phosphate + NADPH + H+ (R03443, EC 1.2.1.38). Catalysed by N-acetyl-gamma-glutamyl-phosphate reductase: BOP93_23500.
4. N-Acetyl-L-glutamate 5-semialdehyde <=> N-Acetylornithine. N-Acetylornithine + 2-Oxoglutarate <=> N-Acetyl-L-glutamate 5-semialdehyde + L-Glutamate (R02283, EC 2.6.1.11). Catalysed by acetylornithine/N-succinyldiaminopimelate aminotransferase: BOP93_07715, BOP93_23840.
5. N-Acetylornithine <=> L-Ornithine. N-Acetylornithine + H2O <=> Acetate + L-Ornithine (R00669, EC 3.5.1.16). Catalysed by acetylornithine deacetylase: BOP93_14705, BOP93_25000. Alternatively: N-Acetylornithine + L-Glutamate <=> L-Ornithine + N-Acetyl-L-glutamate (R02282, EC 2.3.1.35). Catalysed by glutamate N-acetyltransferase / amino-acid N-acetyltransferase: BOP93_20675.

Reaction sequence 8 (genes listed for only part of it):
1. Oxaloacetate + Acetyl-CoA <=> Citrate. Reaction R00351.
2. Citrate <=> Isocitrate. Citrate <=> cis-Aconitate + H2O (R01325, EC 4.2.1.3). Catalysed by aconitate hydratase A / 2-methylisocitrate dehydratase: BOP93_07410. Then: Isocitrate <=> cis-Aconitate + H2O (R01900, EC 4.2.1.3). Catalysed by aconitate hydratase A / 2-methylisocitrate dehydratase: BOP93_07410. Alternatively: Citrate <=> Isocitrate (R01324, EC 4.2.1.3). Catalysed by aconitate hydratase A / 2-methylisocitrate dehydratase: BOP93_07410.
3. Isocitrate <=> 2-Oxoglutarate. Isocitrate + NADP+ <=> Oxalosuccinate + NADPH + H+ (R01899, EC 1.1.1.42). Catalysed by isocitrate dehydrogenase: BOP93_15545. Then: Oxalosuccinate <=> 2-Oxoglutarate + CO2 (R00268, EC 1.1.1.42). Catalysed by isocitrate dehydrogenase: BOP93_15545. Alternatively: Isocitrate + NADP+ <=> 2-Oxoglutarate + CO2 + NADPH + H+ (R00267, EC 1.1.1.42). Catalysed by isocitrate dehydrogenase: BOP93_15545.

Reaction sequence 9 (genes listed for only part of it):
1. Betaine <=> N,N-Dimethylglycine. Reaction R13016.
2. N,N-Dimethylglycine <=> Sarcosine. N,N-Dimethylglycine + 2 Oxidized ferredoxin + H2O <=> Sarcosine + Formaldehyde + 2 Reduced ferredoxin + 2 H+ (R13028, EC 1.5.7.3). Catalysed by N,N-dimethylglycine/sarcosine catabolism electron transfer flavoprotein subunit alpha: BOP93_24080.
3. Sarcosine <=> Glycine. Sarcosine + H2O + Oxygen <=> Glycine + Formaldehyde + Hydrogen peroxide (R00610, EC 1.5.3.1). Catalysed by sarcosine oxidase, subunit alpha: BOP93_24030; sarcosine oxidase, subunit beta: BOP93_24040; sarcosine oxidase, subunit gamma: BOP93_24025. Alternatively: Sarcosine + Tetrahydrofolate + Oxygen <=> Glycine + 5,10-Methylenetetrahydrofolate + Hydrogen peroxide (R12967, EC 1.5.3.24). Catalysed by sarcosine oxidase, subunit alpha: BOP93_24030; sarcosine oxidase, subunit beta: BOP93_24040; sarcosine oxidase, subunit gamma: BOP93_24025. Alternatively: Sarcosine + 2 Oxidized ferredoxin + H2O <=> Glycine + Formaldehyde + 2 Reduced ferredoxin + 2 H+ (R13029, EC 1.5.7.3). Catalysed by N,N-dimethylglycine/sarcosine catabolism electron transfer flavoprotein subunit alpha: BOP93_24080.
4. Glycine <=> L-Serine. 5,10-Methylenetetrahydrofolate + Glycine + H2O <=> Tetrahydrofolate + L-Serine (R00945, EC 2.1.2.1). Catalysed by glycine hydroxymethyltransferase: glyA (BOP93_22415).
5. L-Serine <=> Pyruvate. L-Serine <=> Pyruvate + Ammonia (R00220, EC 4.3.1.19). Catalysed by threonine dehydratase: BOP93_24825.

Reaction sequence 10 (genes listed for only part of it):
1. L-Lysine <=> 5-Aminopentanamide. Reaction R00449.
2. 5-Aminopentanamide <=> 5-Aminopentanoate. Reaction R02273.
3. 5-Aminopentanoate <=> 5-Oxopentanoate. 5-Aminopentanoate + 2-Oxoglutarate <=> 5-Oxopentanoate + L-Glutamate (R02274, EC 2.6.1.48). Catalysed by 4-aminobutyrate aminotransferase / (S)-3-amino-2-methylpropionate transaminase / 5-aminovalerate transaminase: BOP93_05415.
4. 5-Oxopentanoate <=> Glutarate. 5-Oxopentanoate + NAD+ + H2O <=> Glutarate + NADH + H+ (R02401, EC 1.2.1.20). Catalysed by succinate-semialdehyde dehydrogenase / glutarate-semialdehyde dehydrogenase: BOP93_00900.
5. Glutarate + 2-Oxoglutarate <=> (S)-2-Hydroxyglutarate + Succinate. Reaction R12216.
6. (S)-2-Hydroxyglutarate <=> 2-Oxoglutarate. Reaction R12217.
7. From the product of step 4: Glutarate <=> Glutaryl-CoA. Reaction R13035.
8. Glutaryl-CoA <=> Crotonoyl-CoA. Glutaryl-CoA + Electron-transferring flavoprotein <=> Crotonoyl-CoA + Reduced electron-transferring flavoprotein + CO2 (R02488, EC 1.3.8.6). Catalysed by glutaryl-CoA dehydrogenase: BOP93_00555.
9. Crotonoyl-CoA <=> (S)-3-Hydroxybutanoyl-CoA. Reaction R03026 (BOP93_12555, BOP93_19330, BOP93_07460), as in step 26 of reaction sequence 1.
10. (S)-3-Hydroxybutanoyl-CoA <=> Acetoacetyl-CoA. Reaction R01975 (BOP93_19330, BOP93_07460), as in step 27 of reaction sequence 1.
11. Acetoacetyl-CoA <=> Acetyl-CoA. Reaction R00238 (BOP93_03085, BOP93_09415, BOP93_10265, BOP93_10900, BOP93_12565, BOP93_19335, fadA, BOP93_17720), as in step 28 of reaction sequence 1.

Reaction sequence 11:
1. GTP <=> 2,5-Diamino-6-(5-phospho-D-ribosylamino)pyrimidin-4(3H)-one. GTP + 4 H2O <=> Formate + 2,5-Diamino-6-(5-phospho-D-ribosylamino)pyrimidin-4(3H)-one + 2 Orthophosphate (R00425, EC 3.5.4.25). Catalysed by GTP cyclohydrolase II: BOP93_23045; 3,4-dihydroxy 2-butanone 4-phosphate synthase / GTP cyclohydrolase II: BOP93_10005, BOP93_23070.

This pathway is Metabolic pathways - Pseudomonas orientalis.
KEGG pathway poi01100
Class: Pathway map
